assimilatory sulfate reduction II in an organism or community that the file does not name
Subsystem of agita_genomic (mishakula-group/Dechloromonas_agitata_GSM), a genome-scale metabolic model of an organism or community that the file does not name. It holds 4 reactions and 4 genes.

reaction | equation | compartment | EC | gene rule | PMID
ATP:sulfate adenylyltransferase | ATP-c0 + Sulfate-c0 <-> PPi-c0 + APS-c0 | cytosol | 2.7.7.4 | NZ_KI912532_1_2182752_2181505 and NZ_KI912532_1_2183699_2182773 | -
AMP,sulfite:glutathione-disulfide oxidoreductase (adenosine-5'-phosphosulfate-forming) | 2 GSH-c0 + APS-c0 -> H+-c0 + AMP-c0 + Sulfite-c0 + Oxidized glutathione-c0 | cytosol | 1.8.4.9 | NZ_KI912532_1_2192727_2192050 | -
sulphite reductase | 6 H+-c0 + Sulfite-c0 + 6 Reducedferredoxin-c0 -> 3 H2O-c0 + H2S-c0 + 6 Oxidizedferredoxin-c0 | cytosol | 1.8.7.1 | NZ_KI912532_1_2194967_2193306 | -
ATP:selenate adenylyltransferase | ATP-c0 + Selenate-c0 -> PPi-c0 + H+-c0 + Adenylylselenate | cytosol | 2.7.7.4 | NZ_KI912532_1_2182752_2181505 and NZ_KI912532_1_2183699_2182773 | -